Metabolic pathways - Tepidanaerobacter acetatoxydans Re1 (part 1 of 5)
KEGG pathway tae01100
Organism: Tepidanaerobacter acetatoxydans Re1 (Prokaryotes > Bacteria > Clostridia > Tepidanaerobacter)
Projected from a reference pathway through KEGG orthologs, so not all of it need apply to this organism.
Only part of this genome's gene assignments is listed here.
Class: Pathway map

Fatty acid biosynthesis, elongation (module M00083, complete in this genome):
1. Acetyl-[acyl-carrier protein] + Malonyl-[acyl-carrier protein] <=> Acetoacetyl-[acp]. Acetyl-[acyl-carrier protein] + Malonyl-[acyl-carrier protein] <=> Acetoacetyl-[acp] + CO2 + Acyl-carrier protein (R04355, EC 2.3.1.179). Catalysed by 3-oxoacyl-[acyl-carrier-protein] synthase II: fabF (TepiRe1_1302).
2. Acetoacetyl-[acp] <=> (3R)-3-Hydroxybutanoyl-[acyl-carrier protein]. (3R)-3-Hydroxybutanoyl-[acyl-carrier protein] + NADP+ <=> Acetoacetyl-[acp] + NADPH + H+ (R04533, EC 1.1.1.100). Catalysed by 3-oxoacyl-[acyl-carrier protein] reductase: fabG (TepiRe1_1300).
3. (3R)-3-Hydroxybutanoyl-[acyl-carrier protein] <=> But-2-enoyl-[acyl-carrier protein]. (3R)-3-Hydroxybutanoyl-[acyl-carrier protein] <=> But-2-enoyl-[acyl-carrier protein] + H2O (R04428, EC 4.2.1.59). Catalysed by 3-hydroxyacyl-[acyl-carrier-protein] dehydratase: fabZ (TepiRe1_2223).
4. But-2-enoyl-[acyl-carrier protein] <=> Butyryl-[acp]. Butyryl-[acp] + NAD+ <=> But-2-enoyl-[acyl-carrier protein] + NADH + H+ (R04429, EC 1.3.1.9). Catalysed by enoyl-[acyl-carrier protein] reductase II: TepiRe1_1298.
5. Butyryl-[acp] + Malonyl-[acyl-carrier protein] <=> 3-Oxohexanoyl-[acp]. Butyryl-[acp] + Malonyl-[acyl-carrier protein] <=> 3-Oxohexanoyl-[acp] + CO2 + Acyl-carrier protein (R04952, EC 2.3.1.179). Catalysed by 3-oxoacyl-[acyl-carrier-protein] synthase II: fabF.
6. 3-Oxohexanoyl-[acp] <=> (3R)-3-Hydroxyhexanoyl-[acyl-carrier protein]. (3R)-3-Hydroxyhexanoyl-[acyl-carrier protein] + NADP+ <=> 3-Oxohexanoyl-[acp] + NADPH + H+ (R04953, EC 1.1.1.100). Catalysed by 3-oxoacyl-[acyl-carrier protein] reductase: fabG.
7. (3R)-3-Hydroxyhexanoyl-[acyl-carrier protein] <=> trans-Hex-2-enoyl-[acp]. (3R)-3-Hydroxyhexanoyl-[acyl-carrier protein] <=> trans-Hex-2-enoyl-[acp] + H2O (R04954, EC 4.2.1.59). Catalysed by 3-hydroxyacyl-[acyl-carrier-protein] dehydratase: fabZ.
8. trans-Hex-2-enoyl-[acp] <=> Hexanoyl-[acp]. Hexanoyl-[acp] + NAD+ <=> trans-Hex-2-enoyl-[acp] + NADH + H+ (R04955, EC 1.3.1.9). Catalysed by enoyl-[acyl-carrier protein] reductase II: TepiRe1_1298.
9. Hexanoyl-[acp] + Malonyl-[acyl-carrier protein] <=> 3-Oxooctanoyl-[acp]. Hexanoyl-[acp] + Malonyl-[acyl-carrier protein] <=> 3-Oxooctanoyl-[acp] + CO2 + Acyl-carrier protein (R04957, EC 2.3.1.179). Catalysed by 3-oxoacyl-[acyl-carrier-protein] synthase II: fabF.
10. 3-Oxooctanoyl-[acp] <=> (3R)-3-Hydroxyoctanoyl-[acyl-carrier protein]. (3R)-3-Hydroxyoctanoyl-[acyl-carrier protein] + NADP+ <=> 3-Oxooctanoyl-[acp] + NADPH + H+ (R04536, EC 1.1.1.100). Catalysed by 3-oxoacyl-[acyl-carrier protein] reductase: fabG.
11. (3R)-3-Hydroxyoctanoyl-[acyl-carrier protein] <=> trans-Oct-2-enoyl-[acp]. (3R)-3-Hydroxyoctanoyl-[acyl-carrier protein] <=> trans-Oct-2-enoyl-[acp] + H2O (R04537, EC 4.2.1.59). Catalysed by 3-hydroxyacyl-[acyl-carrier-protein] dehydratase: fabZ.
12. trans-Oct-2-enoyl-[acp] <=> Octanoyl-[acp]. Octanoyl-[acp] + NAD+ <=> trans-Oct-2-enoyl-[acp] + NADH + H+ (R04958, EC 1.3.1.9). Catalysed by enoyl-[acyl-carrier protein] reductase II: TepiRe1_1298.
13. Octanoyl-[acp] + Malonyl-[acyl-carrier protein] <=> 3-Oxodecanoyl-[acp]. Octanoyl-[acp] + Malonyl-[acyl-carrier protein] <=> 3-Oxodecanoyl-[acp] + CO2 + Acyl-carrier protein (R04960, EC 2.3.1.179). Catalysed by 3-oxoacyl-[acyl-carrier-protein] synthase II: fabF.
14. 3-Oxodecanoyl-[acp] <=> (3R)-3-Hydroxydecanoyl-[acyl-carrier protein]. (3R)-3-Hydroxydecanoyl-[acyl-carrier protein] + NADP+ <=> 3-Oxodecanoyl-[acp] + NADPH (R04534, EC 1.1.1.100). Catalysed by 3-oxoacyl-[acyl-carrier protein] reductase: fabG.
15. (3R)-3-Hydroxydecanoyl-[acyl-carrier protein] <=> trans-Dec-2-enoyl-[acp]. (3R)-3-Hydroxydecanoyl-[acyl-carrier protein] <=> trans-Dec-2-enoyl-[acp] + H2O (R04535, EC 4.2.1.59). Catalysed by 3-hydroxyacyl-[acyl-carrier-protein] dehydratase: fabZ.
16. trans-Dec-2-enoyl-[acp] <=> Decanoyl-[acp]. Decanoyl-[acp] + NAD+ <=> trans-Dec-2-enoyl-[acp] + NADH + H+ (R04961, EC 1.3.1.9). Catalysed by enoyl-[acyl-carrier protein] reductase II: TepiRe1_1298.
17. Decanoyl-[acp] + Malonyl-[acyl-carrier protein] <=> 3-Oxododecanoyl-[acp]. Decanoyl-[acp] + Malonyl-[acyl-carrier protein] <=> 3-Oxododecanoyl-[acp] + CO2 + Acyl-carrier protein (R04963, EC 2.3.1.179). Catalysed by 3-oxoacyl-[acyl-carrier-protein] synthase II: fabF.
18. 3-Oxododecanoyl-[acp] <=> (3R)-3-Hydroxydodecanoyl-[acyl-carrier protein]. (3R)-3-Hydroxydodecanoyl-[acyl-carrier protein] + NADP+ <=> 3-Oxododecanoyl-[acp] + NADPH + H+ (R04964, EC 1.1.1.100). Catalysed by 3-oxoacyl-[acyl-carrier protein] reductase: fabG.
19. (3R)-3-Hydroxydodecanoyl-[acyl-carrier protein] <=> trans-Dodec-2-enoyl-[acp]. (3R)-3-Hydroxydodecanoyl-[acyl-carrier protein] <=> trans-Dodec-2-enoyl-[acp] + H2O (R04965, EC 4.2.1.59). Catalysed by 3-hydroxyacyl-[acyl-carrier-protein] dehydratase: fabZ.
20. trans-Dodec-2-enoyl-[acp] <=> Dodecanoyl-[acyl-carrier protein]. Dodecanoyl-[acyl-carrier protein] + NAD+ <=> trans-Dodec-2-enoyl-[acp] + NADH + H+ (R04724, EC 1.3.1.9). Catalysed by enoyl-[acyl-carrier protein] reductase II: TepiRe1_1298.
21. Dodecanoyl-[acyl-carrier protein] + Malonyl-[acyl-carrier protein] <=> 3-Oxotetradecanoyl-[acp]. Dodecanoyl-[acyl-carrier protein] + Malonyl-[acyl-carrier protein] <=> 3-Oxotetradecanoyl-[acp] + CO2 + Acyl-carrier protein (R04726, EC 2.3.1.179). Catalysed by 3-oxoacyl-[acyl-carrier-protein] synthase II: fabF.
22. 3-Oxotetradecanoyl-[acp] <=> (3R)-3-Hydroxytetradecanoyl-[acyl-carrier protein]. (3R)-3-Hydroxytetradecanoyl-[acyl-carrier protein] + NADP+ <=> 3-Oxotetradecanoyl-[acp] + NADPH + H+ (R04566, EC 1.1.1.100). Catalysed by 3-oxoacyl-[acyl-carrier protein] reductase: fabG.
23. (3R)-3-Hydroxytetradecanoyl-[acyl-carrier protein] <=> trans-Tetradec-2-enoyl-[acp]. (3R)-3-Hydroxytetradecanoyl-[acyl-carrier protein] <=> trans-Tetradec-2-enoyl-[acp] + H2O (R04568, EC 4.2.1.59). Catalysed by 3-hydroxyacyl-[acyl-carrier-protein] dehydratase: fabZ.
24. trans-Tetradec-2-enoyl-[acp] <=> Tetradecanoyl-[acp]. Tetradecanoyl-[acp] + NAD+ <=> trans-Tetradec-2-enoyl-[acp] + NADH + H+ (R04966, EC 1.3.1.9). Catalysed by enoyl-[acyl-carrier protein] reductase II: TepiRe1_1298.
25. Tetradecanoyl-[acp] + Malonyl-[acyl-carrier protein] <=> 3-Oxohexadecanoyl-[acp]. Tetradecanoyl-[acp] + Malonyl-[acyl-carrier protein] <=> 3-Oxohexadecanoyl-[acp] + CO2 + Acyl-carrier protein (R04968, EC 2.3.1.179). Catalysed by 3-oxoacyl-[acyl-carrier-protein] synthase II: fabF.
26. 3-Oxohexadecanoyl-[acp] <=> (3R)-3-Hydroxypalmitoyl-[acyl-carrier protein]. (3R)-3-Hydroxypalmitoyl-[acyl-carrier protein] + NADP+ <=> 3-Oxohexadecanoyl-[acp] + NADPH + H+ (R04543, EC 1.1.1.100). Catalysed by 3-oxoacyl-[acyl-carrier protein] reductase: fabG.
27. (3R)-3-Hydroxypalmitoyl-[acyl-carrier protein] <=> trans-Hexadec-2-enoyl-[acp]. (3R)-3-Hydroxypalmitoyl-[acyl-carrier protein] <=> trans-Hexadec-2-enoyl-[acp] + H2O (R04544, EC 4.2.1.59). Catalysed by 3-hydroxyacyl-[acyl-carrier-protein] dehydratase: fabZ.
28. trans-Hexadec-2-enoyl-[acp] <=> Hexadecanoyl-[acp]. Hexadecanoyl-[acp] + NAD+ <=> trans-Hexadec-2-enoyl-[acp] + NADH + H+ (R04969, EC 1.3.1.9). Catalysed by enoyl-[acyl-carrier protein] reductase II: TepiRe1_1298.

Valine/isoleucine biosynthesis, pyruvate => valine / 2-oxobutanoate => isoleucine (module M00019, complete in this genome):
1. Pyruvate <=> (S)-2-Acetolactate. (S)-2-Acetolactate + CO2 <=> 2 Pyruvate (R00226, EC 2.2.1.6). Catalysed by acetolactate synthase I/II/III large subunit: ilvB (TepiRe1_2083), ilvB (TepiRe1_2090); acetolactate synthase I/III small subunit: ilvH (TepiRe1_2089), ilvH (TepiRe1_2717).
2. (S)-2-Acetolactate <=> 3-Hydroxy-3-methyl-2-oxobutanoic acid (R05071, EC 1.1.1.86). Catalysed by ketol-acid reductoisomerase: ilvC (TepiRe1_2088).
3. 3-Hydroxy-3-methyl-2-oxobutanoic acid => (R)-2,3-Dihydroxy-3-methylbutanoate. (R)-2,3-Dihydroxy-3-methylbutanoate + NADP+ <=> 3-Hydroxy-3-methyl-2-oxobutanoic acid + NADPH + H+ (R04440, EC 1.1.1.86). Catalysed by ketol-acid reductoisomerase: ilvC.
- Alternative to steps 2-3: (S)-2-Acetolactate => (R)-2,3-Dihydroxy-3-methylbutanoate. (R)-2,3-Dihydroxy-3-methylbutanoate + NADP+ <=> (S)-2-Acetolactate + NADPH + H+ (R04439, EC 1.1.1.86). Catalysed by ketol-acid reductoisomerase: ilvC.
4. (R)-2,3-Dihydroxy-3-methylbutanoate <=> 3-Methyl-2-oxobutanoic acid. (R)-2,3-Dihydroxy-3-methylbutanoate <=> 3-Methyl-2-oxobutanoic acid + H2O (R04441, EC 4.2.1.9). Catalysed by dihydroxy-acid dehydratase: ilvD (TepiRe1_2101), ilvD (TepiRe1_2716).
5. 3-Methyl-2-oxobutanoic acid <=> L-Valine. L-Valine + 2-Oxoglutarate <=> 3-Methyl-2-oxobutanoic acid + L-Glutamate (R01214, EC 2.6.1.42). Catalysed by branched-chain amino acid aminotransferase: ilvE (TepiRe1_2082).
6. New starting compound: 2-Oxobutanoate <=> (S)-2-Aceto-2-hydroxybutanoate. Pyruvate + 2-Oxobutanoate <=> (S)-2-Aceto-2-hydroxybutanoate + CO2 (R08648, EC 2.2.1.6). Catalysed by acetolactate synthase I/II/III large subunit: ilvB; acetolactate synthase I/III small subunit: ilvH.
7. (S)-2-Aceto-2-hydroxybutanoate <=> (R)-3-Hydroxy-3-methyl-2-oxopentanoate (R05069, EC 1.1.1.86). Catalysed by ketol-acid reductoisomerase: ilvC.
8. (R)-3-Hydroxy-3-methyl-2-oxopentanoate => (R)-2,3-Dihydroxy-3-methylpentanoate. (R)-2,3-Dihydroxy-3-methylpentanoate + NADP+ <=> (R)-3-Hydroxy-3-methyl-2-oxopentanoate + NADPH + H+ (R05068, EC 1.1.1.86). Catalysed by ketol-acid reductoisomerase: ilvC.
9. (R)-2,3-Dihydroxy-3-methylpentanoate <=> (S)-3-Methyl-2-oxopentanoic acid. (R)-2,3-Dihydroxy-3-methylpentanoate <=> (S)-3-Methyl-2-oxopentanoic acid + H2O (R05070, EC 4.2.1.9). Catalysed by dihydroxy-acid dehydratase: ilvD.
10. (S)-3-Methyl-2-oxopentanoic acid <=> L-Isoleucine. L-Isoleucine + 2-Oxoglutarate <=> (S)-3-Methyl-2-oxopentanoic acid + L-Glutamate (R02199, EC 2.6.1.42). Catalysed by branched-chain amino acid aminotransferase: ilvE.

Glycolysis (Embden-Meyerhof pathway), glucose => pyruvate (module M00001, complete in this genome):
1. alpha-D-Glucose <=> alpha-D-Glucose 6-phosphate. ATP + alpha-D-Glucose <=> ADP + alpha-D-Glucose 6-phosphate (R01786, EC 2.7.1.1, 2.7.1.2). Catalysed by hexokinase: TepiRe1_1688; glucokinase: TepiRe1_0804.
2. alpha-D-Glucose 6-phosphate <=> D-Fructose 6-phosphate (R13199, EC 5.3.1.9). Catalysed by glucose/mannose-6-phosphate isomerase: TepiRe1_0750, TepiRe1_0806.
3. D-Fructose 6-phosphate <=> D-Fructose 1,6-bisphosphate. ATP + D-Fructose 6-phosphate <=> ADP + D-Fructose 1,6-bisphosphate (R00756, EC 2.7.1.11). Catalysed by 6-phosphofructokinase 1: pfkA (TepiRe1_0770); ATP-dependent phosphofructokinase / diphosphate-dependent phosphofructokinase: TepiRe1_0526, TepiRe1_2377.
4. D-Fructose 1,6-bisphosphate <=> Glycerone phosphate + D-Glyceraldehyde 3-phosphate (R01068, EC 4.1.2.13). Catalysed by fructose 1,6-bisphosphate aldolase/phosphatase: TepiRe1_1839; fructose-bisphosphate aldolase, class II: TepiRe1_0298, fba (TepiRe1_1813), TepiRe1_2307, fba (TepiRe1_2740).
5. Glycerone phosphate <=> D-Glyceraldehyde 3-phosphate. D-Glyceraldehyde 3-phosphate <=> Glycerone phosphate (R01015, EC 5.3.1.1). Catalysed by triosephosphate isomerase (TIM): tpiA (TepiRe1_2127).
6. D-Glyceraldehyde 3-phosphate <=> 3-Phospho-D-glyceroyl phosphate. D-Glyceraldehyde 3-phosphate + Orthophosphate + NAD+ <=> 3-Phospho-D-glyceroyl phosphate + NADH + H+ (R01061, EC 1.2.1.12). Catalysed by glyceraldehyde 3-phosphate dehydrogenase (phosphorylating): gapA (TepiRe1_2130).
7. 3-Phospho-D-glyceroyl phosphate <=> 3-Phospho-D-glycerate. ATP + 3-Phospho-D-glycerate <=> ADP + 3-Phospho-D-glyceroyl phosphate (R01512, EC 2.7.2.3). Catalysed by phosphoglycerate kinase: pgk (TepiRe1_2128).
8. 3-Phospho-D-glycerate <=> 2-Phospho-D-glycerate. 2-Phospho-D-glycerate <=> 3-Phospho-D-glycerate (R01518, EC 5.4.2.12). Catalysed by 2,3-bisphosphoglycerate-independent phosphoglycerate mutase: pgm (TepiRe1_2126).
9. 2-Phospho-D-glycerate <=> Phosphoenolpyruvate. 2-Phospho-D-glycerate <=> Phosphoenolpyruvate + H2O (R00658, EC 4.2.1.11). Catalysed by enolase 1/2/3: eno (TepiRe1_2125).
10. Phosphoenolpyruvate <=> Pyruvate. ATP + Pyruvate <=> ADP + Phosphoenolpyruvate (R00200, EC 2.7.1.40). Catalysed by pyruvate kinase: pyk (TepiRe1_0771).

Cobalamin biosynthesis, cobyrinate a,c-diamide => cobalamin (module M00122, complete in this genome):
1. Cob(II)yrinate a,c diamide <=> Adenosyl cobyrinate a,c diamide. 2 ATP + 2 Cob(II)yrinate a,c diamide + [Reduced NADPH---hemoprotein reductase] <=> 2 Triphosphate + 2 Adenosyl cobyrinate a,c diamide + [Oxidized NADPH---hemoprotein reductase] (R12184, EC 2.5.1.17). Catalysed by cob(I)alamin adenosyltransferase: TepiRe1_1318, TepiRe1_1810.
2. Adenosyl cobyrinate a,c diamide <=> Adenosyl cobyrinate hexaamide. Adenosyl cobyrinate a,c diamide + 4 L-Glutamine + 4 ATP + 4 H2O <=> Adenosyl cobyrinate hexaamide + 4 L-Glutamate + 4 Orthophosphate + 4 ADP (R05225, EC 6.3.5.10). Catalysed by adenosylcobyric acid synthase: cobQ (TepiRe1_1618).
3. Adenosyl cobyrinate hexaamide <=> Adenosyl cobinamide. ATP + Adenosyl cobyrinate hexaamide + (R)-1-Aminopropan-2-ol <=> ADP + Orthophosphate + Adenosyl cobinamide (R07302, EC 6.3.1.10). Catalysed by adenosylcobinamide-phosphate synthase: cobD (TepiRe1_1101).
4. Adenosyl cobinamide <=> Adenosyl cobinamide phosphate. Adenosyl cobinamide + ATP <=> Adenosyl cobinamide phosphate + ADP (R05221, EC 2.7.1.156). Catalysed by adenosylcobinamide kinase / adenosylcobinamide-phosphate guanylyltransferase: cobU (TepiRe1_1098). Alternatively: Adenosyl cobinamide + GTP <=> Adenosyl cobinamide phosphate + GDP (R06558, EC 2.7.1.156). Catalysed by adenosylcobinamide kinase / adenosylcobinamide-phosphate guanylyltransferase: cobU.
- Alternative to steps 3-4: Adenosyl cobyrinate hexaamide <=> Adenosyl cobinamide phosphate. Adenosyl cobyrinate hexaamide + D-1-Aminopropan-2-ol O-phosphate + ATP <=> Adenosyl cobinamide phosphate + ADP + Orthophosphate (R06529, EC 6.3.1.10). Catalysed by adenosylcobinamide-phosphate synthase: cobD.
5. Adenosyl cobinamide phosphate <=> Adenosine-GDP-cobinamide. Adenosyl cobinamide phosphate + GTP <=> Adenosine-GDP-cobinamide + Diphosphate (R05222, EC 2.7.7.62). Catalysed by adenosylcobinamide kinase / adenosylcobinamide-phosphate guanylyltransferase: cobU.
6. New starting compound: Dimethylbenzimidazole <=> N1-(5-Phospho-alpha-D-ribosyl)-5,6-dimethylbenzimidazole. Nicotinate D-ribonucleotide + Dimethylbenzimidazole <=> Nicotinate + N1-(5-Phospho-alpha-D-ribosyl)-5,6-dimethylbenzimidazole + H+ (R04148, EC 2.4.2.21). Catalysed by nicotinate-nucleotide--dimethylbenzimidazole phosphoribosyltransferase: cobT (TepiRe1_1184).
7. N1-(5-Phospho-alpha-D-ribosyl)-5,6-dimethylbenzimidazole <=> alpha-Ribazole. N1-(5-Phospho-alpha-D-ribosyl)-5,6-dimethylbenzimidazole + H2O <=> alpha-Ribazole + Orthophosphate (R04594, EC 3.1.3.73). Catalysed by alpha-ribazole phosphatase: TepiRe1_1103.
8. Adenosine-GDP-cobinamide + alpha-Ribazole <=> Cobamide coenzyme. Cobamide coenzyme + GMP <=> Adenosine-GDP-cobinamide + alpha-Ribazole (R05223, EC 2.7.8.26). Catalysed by adenosylcobinamide-GDP ribazoletransferase: cobS (TepiRe1_1102).

Gluconeogenesis, oxaloacetate => fructose-6P (module M00003, complete in this genome):
1. Oxaloacetate <=> Phosphoenolpyruvate. ATP + Oxaloacetate <=> ADP + Phosphoenolpyruvate + CO2 (R00341, EC 4.1.1.49). Catalysed by phosphoenolpyruvate carboxykinase (ATP): pckA (TepiRe1_0184).
2. Phosphoenolpyruvate <=> 2-Phospho-D-glycerate. Reaction R00658 (eno), as in step 9 of module M00001.
3. 2-Phospho-D-glycerate <=> 3-Phospho-D-glycerate. Reaction R01518 (pgm), as in step 8 of module M00001.
4. 3-Phospho-D-glycerate <=> 3-Phospho-D-glyceroyl phosphate. Reaction R01512 (pgk), as in step 7 of module M00001.
5. 3-Phospho-D-glyceroyl phosphate <=> D-Glyceraldehyde 3-phosphate. Reaction R01061 (gapA), as in step 6 of module M00001.
6. D-Glyceraldehyde 3-phosphate <=> Glycerone phosphate. Reaction R01015 (tpiA), as in step 5 of module M00001.
7. Glycerone phosphate + D-Glyceraldehyde 3-phosphate <=> D-Fructose 1,6-bisphosphate. Reaction R01068 (TepiRe1_1839, TepiRe1_0298, fba, TepiRe1_2307), as in step 4 of module M00001.
8. D-Fructose 1,6-bisphosphate <=> D-Fructose 6-phosphate. D-Fructose 1,6-bisphosphate + H2O <=> D-Fructose 6-phosphate + Orthophosphate (R00762, EC 3.1.3.11). Catalysed by fructose 1,6-bisphosphate aldolase/phosphatase: TepiRe1_1839.

Lysine biosynthesis, DAP dehydrogenase pathway, aspartate => lysine (module M00526, complete in this genome):
1. L-Aspartate <=> 4-Phospho-L-aspartate. ATP + L-Aspartate <=> ADP + 4-Phospho-L-aspartate (R00480, EC 2.7.2.4). Catalysed by aspartate kinase: TepiRe1_2138.
2. 4-Phospho-L-aspartate <=> L-Aspartate 4-semialdehyde. L-Aspartate 4-semialdehyde + Orthophosphate + NADP+ <=> 4-Phospho-L-aspartate + NADPH + H+ (R02291, EC 1.2.1.11). Catalysed by aspartate-semialdehyde dehydrogenase: asd (TepiRe1_2137), asd (TepiRe1_2139).
3. L-Aspartate 4-semialdehyde <=> (2S,4S)-4-Hydroxy-2,3,4,5-tetrahydrodipicolinate. L-Aspartate 4-semialdehyde + Pyruvate <=> (2S,4S)-4-Hydroxy-2,3,4,5-tetrahydrodipicolinate + H2O (R10147, EC 4.3.3.7). Catalysed by 4-hydroxy-tetrahydrodipicolinate synthase: dapA (TepiRe1_0018), dapA (TepiRe1_1943), TepiRe1_1948, TepiRe1_2743.
4. (2S,4S)-4-Hydroxy-2,3,4,5-tetrahydrodipicolinate <=> 2,3,4,5-Tetrahydrodipicolinate. 2,3,4,5-Tetrahydrodipicolinate + NAD+ + H2O <=> (2S,4S)-4-Hydroxy-2,3,4,5-tetrahydrodipicolinate + NADH + H+ (R04198, EC 1.17.1.8). Catalysed by 4-hydroxy-tetrahydrodipicolinate reductase: dapB (TepiRe1_1182). Alternatively: 2,3,4,5-Tetrahydrodipicolinate + NADP+ + H2O <=> (2S,4S)-4-Hydroxy-2,3,4,5-tetrahydrodipicolinate + NADPH + H+ (R04199, EC 1.17.1.8). Catalysed by 4-hydroxy-tetrahydrodipicolinate reductase: dapB.
5. 2,3,4,5-Tetrahydrodipicolinate <=> L-2-Amino-6-oxoheptanedioate. L-2-Amino-6-oxoheptanedioate <=> 2,3,4,5-Tetrahydrodipicolinate + H2O (R04336). Non-enzymatic.
6. L-2-Amino-6-oxoheptanedioate <=> meso-2,6-Diaminoheptanedioate. meso-2,6-Diaminoheptanedioate + NADP+ + H2O <=> L-2-Amino-6-oxoheptanedioate + Ammonia + NADPH + H+ (R02755, EC 1.4.1.16). Catalysed by diaminopimelate dehydrogenase: ddh (TepiRe1_0380), ddh (TepiRe1_2158).
7. meso-2,6-Diaminoheptanedioate <=> L-Lysine. meso-2,6-Diaminoheptanedioate <=> L-Lysine + CO2 (R00451, EC 4.1.1.20). Catalysed by diaminopimelate decarboxylase: lysA (TepiRe1_1479).

Tryptophan biosynthesis, chorismate => tryptophan (module M00023, complete in this genome):
1. Chorismate <=> Anthranilate. Chorismate + Ammonia <=> Anthranilate + Pyruvate + H2O (R00985, EC 4.1.3.27). Catalysed by anthranilate synthase component I: trpE (TepiRe1_1752); anthranilate synthase component II: trpG (TepiRe1_1751). Alternatively: Chorismate + L-Glutamine <=> Anthranilate + Pyruvate + L-Glutamate (R00986, EC 4.1.3.27). Catalysed by anthranilate synthase component I: trpE; anthranilate synthase component II: trpG.
2. Anthranilate <=> N-(5-Phospho-D-ribosyl)anthranilate. N-(5-Phospho-D-ribosyl)anthranilate + Diphosphate <=> Anthranilate + 5-Phospho-alpha-D-ribose 1-diphosphate (R01073, EC 2.4.2.18). Catalysed by anthranilate phosphoribosyltransferase: trpD (TepiRe1_1750).
3. N-(5-Phospho-D-ribosyl)anthranilate <=> 1-(2-Carboxyphenylamino)-1-deoxy-D-ribulose 5-phosphate (R03509, EC 5.3.1.24). Catalysed by phosphoribosylanthranilate isomerase: trpF (TepiRe1_1748).
4. 1-(2-Carboxyphenylamino)-1-deoxy-D-ribulose 5-phosphate <=> Indoleglycerol phosphate. 1-(2-Carboxyphenylamino)-1-deoxy-D-ribulose 5-phosphate <=> Indoleglycerol phosphate + CO2 + H2O (R03508, EC 4.1.1.48). Catalysed by indole-3-glycerol phosphate synthase: trpC (TepiRe1_1749).
5. Indoleglycerol phosphate <=> L-Tryptophan. L-Serine + Indoleglycerol phosphate <=> L-Tryptophan + D-Glyceraldehyde 3-phosphate + H2O (R02722, EC 4.2.1.20). Catalysed by tryptophan synthase alpha chain: trpA (TepiRe1_1745); tryptophan synthase beta chain: trpB (TepiRe1_1746); tryptophan synthase beta chain: trpB (TepiRe1_0160).

Threonine biosynthesis, aspartate => homoserine => threonine (module M00018, complete in this genome):
1. L-Aspartate <=> 4-Phospho-L-aspartate. Reaction R00480 (TepiRe1_2138), as in step 1 of module M00526.
2. 4-Phospho-L-aspartate <=> L-Aspartate 4-semialdehyde. Reaction R02291 (asd), as in step 2 of module M00526.
3. L-Aspartate 4-semialdehyde <=> L-Homoserine. L-Homoserine + NAD+ <=> L-Aspartate 4-semialdehyde + NADH + H+ (R01773, EC 1.1.1.3). Catalysed by homoserine dehydrogenase: hom (TepiRe1_1602). Alternatively: L-Homoserine + NADP+ <=> L-Aspartate 4-semialdehyde + NADPH + H+ (R01775, EC 1.1.1.3). Catalysed by homoserine dehydrogenase: hom.
4. L-Homoserine <=> O-Phospho-L-homoserine. ATP + L-Homoserine <=> ADP + O-Phospho-L-homoserine (R01771, EC 2.7.1.39). Catalysed by homoserine kinase: thrB (TepiRe1_1600).
5. O-Phospho-L-homoserine <=> L-Threonine. O-Phospho-L-homoserine + H2O <=> L-Threonine + Orthophosphate (R01466, EC 4.2.3.1). Catalysed by threonine synthase: thrC (TepiRe1_1601).

Pentose phosphate pathway, non-oxidative phase, fructose-6P => ribose-5P (module M00007, complete in this genome):
1. D-Fructose 6-phosphate + D-Glyceraldehyde 3-phosphate <=> D-Erythrose 4-phosphate + D-Xylulose 5-phosphate (R01067, EC 2.2.1.1). Catalysed by transketolase: TepiRe1_1797, TepiRe1_1798, TepiRe1_2104, TepiRe1_2105, TepiRe1_2251, TepiRe1_2252.
2. D-Erythrose 4-phosphate + D-Fructose 6-phosphate <=> Sedoheptulose 7-phosphate + D-Glyceraldehyde 3-phosphate. Sedoheptulose 7-phosphate + D-Glyceraldehyde 3-phosphate <=> D-Erythrose 4-phosphate + D-Fructose 6-phosphate (R08575, EC 2.2.1.2). Catalysed by transaldolase: tal (TepiRe1_1084).
3. Sedoheptulose 7-phosphate + D-Glyceraldehyde 3-phosphate <=> D-Ribose 5-phosphate + D-Xylulose 5-phosphate (R01641, EC 2.2.1.1). Catalysed by transketolase: TepiRe1_1797, TepiRe1_1798, TepiRe1_2104, TepiRe1_2105, TepiRe1_2251, TepiRe1_2252.
4. D-Xylulose 5-phosphate <=> D-Ribulose 5-phosphate. D-Ribulose 5-phosphate <=> D-Xylulose 5-phosphate (R01529, EC 5.1.3.1). Catalysed by ribulose-phosphate 3-epimerase: rpe (TepiRe1_1573).
5. D-Ribulose 5-phosphate <=> D-Ribose 5-phosphate. D-Ribose 5-phosphate <=> D-Ribulose 5-phosphate (R01056, EC 5.3.1.6). Catalysed by ribose 5-phosphate isomerase B: ywlF (TepiRe1_2274), TepiRe1_2386.

Coenzyme A biosynthesis, pantothenate => CoA (module M00120, complete in this genome):
1. Pantothenate <=> D-4'-Phosphopantothenate. ATP + Pantothenate <=> ADP + D-4'-Phosphopantothenate (R03018, EC 2.7.1.33). Catalysed by type III pantothenate kinase: coaX (TepiRe1_2294).
2. D-4'-Phosphopantothenate <=> (R)-4'-Phosphopantothenoyl-L-cysteine. CTP + D-4'-Phosphopantothenate + L-Cysteine <=> CMP + Diphosphate + (R)-4'-Phosphopantothenoyl-L-cysteine (R04231, EC 6.3.2.5). Catalysed by phosphopantothenoylcysteine decarboxylase / phosphopantothenate---cysteine ligase: coaBC (TepiRe1_1582).
3. (R)-4'-Phosphopantothenoyl-L-cysteine <=> Pantetheine 4'-phosphate. (R)-4'-Phosphopantothenoyl-L-cysteine <=> Pantetheine 4'-phosphate + CO2 (R03269, EC 4.1.1.36). Catalysed by phosphopantothenoylcysteine decarboxylase / phosphopantothenate---cysteine ligase: coaBC.
4. Pantetheine 4'-phosphate <=> Dephospho-CoA. ATP + Pantetheine 4'-phosphate <=> Diphosphate + Dephospho-CoA (R03035, EC 2.7.7.3). Catalysed by pantetheine-phosphate adenylyltransferase: coaD (TepiRe1_1565).
5. Dephospho-CoA <=> CoA. ATP + Dephospho-CoA <=> ADP + CoA (R00130, EC 2.7.1.24). Catalysed by dephospho-CoA kinase: coaE (TepiRe1_1735).

Polyamine biosynthesis, arginine => agmatine => putrescine => spermidine (module M00133, complete in this genome):
1. L-Arginine <=> Agmatine. L-Arginine <=> Agmatine + CO2 (R00566, EC 4.1.1.19). Catalysed by arginine decarboxylase: TepiRe1_0009, speA (TepiRe1_2672).
2. Agmatine <=> Putrescine. Agmatine + H2O <=> Putrescine + Urea (R01157, EC 3.5.3.11). Catalysed by agmatinase: speB (TepiRe1_1460).
3. New starting compound: S-Adenosyl-L-methionine <=> S-Adenosylmethioninamine. S-Adenosyl-L-methionine + H+ <=> S-Adenosylmethioninamine + CO2 (R00178, EC 4.1.1.50). Catalysed by S-adenosylmethionine decarboxylase: speH (TepiRe1_1452).
4. S-Adenosylmethioninamine + Putrescine <=> Spermidine. S-Adenosylmethioninamine + Putrescine <=> 5'-Methylthioadenosine + Spermidine (R01920, EC 2.5.1.16). Catalysed by spermidine synthase: speE (TepiRe1_1461), speE (TepiRe1_2753).

C1-unit interconversion, prokaryotes (module M00140, complete in this genome):
1. Tetrahydrofolate <=> 5,10-Methylenetetrahydrofolate. 5,10-Methylenetetrahydrofolate + Glycine + H2O <=> Tetrahydrofolate + L-Serine (R00945, EC 2.1.2.1). Catalysed by glycine hydroxymethyltransferase: glyA (TepiRe1_2273).
2. 5,10-Methylenetetrahydrofolate <=> 5,10-Methenyltetrahydrofolate. 5,10-Methylenetetrahydrofolate + NADP+ <=> 5,10-Methenyltetrahydrofolate + NADPH (R01220, EC 1.5.1.5). Catalysed by methylenetetrahydrofolate dehydrogenase (NADP+) / methenyltetrahydrofolate cyclohydrolase: folD (TepiRe1_0340), TepiRe1_0604.
3. 5,10-Methenyltetrahydrofolate <=> 10-Formyltetrahydrofolate. 5,10-Methenyltetrahydrofolate + H2O <=> 10-Formyltetrahydrofolate + H+ (R01655, EC 3.5.4.9). Catalysed by methylenetetrahydrofolate dehydrogenase (NADP+) / methenyltetrahydrofolate cyclohydrolase: folD, TepiRe1_0604; methenyltetrahydrofolate cyclohydrolase: TepiRe1_0339, TepiRe1_0602, fchA (TepiRe1_0842).
4. 10-Formyltetrahydrofolate <=> Tetrahydrofolate. Tetrahydrofolate + Formate + ATP <=> ADP + Orthophosphate + 10-Formyltetrahydrofolate (R00943, EC 6.3.4.3). Catalysed by formate--tetrahydrofolate ligase: fhs (TepiRe1_0338), fhs (TepiRe1_0600).

Histidine degradation, histidine => N-formiminoglutamate => glutamate (module M00045, complete in this genome):
1. L-Histidine <=> Urocanate. L-Histidine <=> Urocanate + Ammonia (R01168, EC 4.3.1.3). Catalysed by histidine ammonia-lyase: hutH (TepiRe1_0837).
2. Urocanate <=> 4-Imidazolone-5-propanoate. 4-Imidazolone-5-propanoate <=> Urocanate + H2O (R02914, EC 4.2.1.49). Catalysed by urocanate hydratase: uroc (TepiRe1_0839).
3. 4-Imidazolone-5-propanoate <=> N-Formimino-L-glutamate. 4-Imidazolone-5-propanoate + H2O <=> N-Formimino-L-glutamate (R02288, EC 3.5.2.7). Catalysed by imidazolonepropionase: hutI (TepiRe1_0841).
4. N-Formimino-L-glutamate <=> N-Formyl-L-glutamate. Reaction R02286.
5. N-Formyl-L-glutamate <=> L-Glutamate. Reaction R00525.
- Alternative to steps 4-5: N-Formimino-L-glutamate <=> L-Glutamate. 5-Formiminotetrahydrofolate + L-Glutamate <=> Tetrahydrofolate + N-Formimino-L-glutamate (R02287, EC 2.1.2.5). Catalysed by glutamate formiminotransferase / 5-formyltetrahydrofolate cyclo-ligase: TepiRe1_0840.

Glycine cleavage system (module M00621, complete in this genome):
1. Glycine + Lipoylprotein <=> [Protein]-S8-aminomethyldihydrolipoyllysine + CO2 (R03425, EC 1.4.4.2). Catalysed by glycine cleavage system P protein (glycine dehydrogenase) subunit 1: gcvPA (TepiRe1_0385); glycine cleavage system P protein (glycine dehydrogenase) subunit 2: gcvPB (TepiRe1_0386).
2. [Protein]-S8-aminomethyldihydrolipoyllysine + Tetrahydrofolate <=> Dihydrolipoylprotein + 5,10-Methylenetetrahydrofolate + Ammonia (R04125, EC 2.1.2.10). Catalysed by glycine cleavage system T protein (aminomethyltransferase): gcvT (TepiRe1_0383).
3. Dihydrolipoylprotein <=> Lipoylprotein. Dihydrolipoylprotein + NAD+ <=> Lipoylprotein + NADH + H+ (R03815, EC 1.8.1.4). Catalysed by dihydrolipoyl dehydrogenase: acoL (TepiRe1_0343), LPD (TepiRe1_0608), acoL (TepiRe1_0701).
4. From the substrate of step 2: Glycine + Tetrahydrofolate <=> Ammonia + 5,10-Methylenetetrahydrofolate. Glycine + Tetrahydrofolate + NAD+ <=> 5,10-Methylenetetrahydrofolate + Ammonia + CO2 + NADH + H+ (R01221, EC 1.4.1.27). Catalysed by glycine cleavage system P protein (glycine dehydrogenase) subunit 1: gcvPA; glycine cleavage system P protein (glycine dehydrogenase) subunit 2: gcvPB; dihydrolipoyl dehydrogenase: acoL, LPD; glycine cleavage system T protein (aminomethyltransferase): gcvT; glycine cleavage system H protein: gcvH (TepiRe1_0344), gcvH (TepiRe1_0384), gcvH (TepiRe1_0614).

Leucine biosynthesis, 2-oxoisovalerate => 2-oxoisocaproate (module M00432, complete in this genome):
1. 3-Methyl-2-oxobutanoic acid + Acetyl-CoA <=> alpha-Isopropylmalate. alpha-Isopropylmalate + CoA <=> Acetyl-CoA + 3-Methyl-2-oxobutanoic acid + H2O (R01213, EC 2.3.3.13). Catalysed by 2-isopropylmalate synthase: leuA (TepiRe1_2087).
2. alpha-Isopropylmalate => (2R,3S)-3-Isopropylmalate. alpha-Isopropylmalate <=> 2-Isopropylmaleate + H2O (R03968, EC 4.2.1.33). Catalysed by 3-isopropylmalate/(R)-2-methylmalate dehydratase large subunit: leuC (TepiRe1_0444), leuC (TepiRe1_2086), leuC (TepiRe1_2463); 3-isopropylmalate/(R)-2-methylmalate dehydratase small subunit: leuD (TepiRe1_0445), leuD (TepiRe1_2085), leuD (TepiRe1_2462). Then: (2R,3S)-3-Isopropylmalate <=> 2-Isopropylmaleate + H2O (R04001, EC 4.2.1.33). Catalysed by 3-isopropylmalate/(R)-2-methylmalate dehydratase large subunit: leuC; 3-isopropylmalate/(R)-2-methylmalate dehydratase small subunit: leuD.
3. (2R,3S)-3-Isopropylmalate <=> 4-Methyl-2-oxopentanoate. (2R,3S)-3-Isopropylmalate + NAD+ <=> (2S)-2-Isopropyl-3-oxosuccinate + NADH + H+ (R04426, EC 1.1.1.85). Catalysed by 3-isopropylmalate dehydrogenase: leuB (TepiRe1_2084). Then: 4-Methyl-2-oxopentanoate + CO2 <=> (2S)-2-Isopropyl-3-oxosuccinate (R01652). Non-enzymatic.

Pyruvate oxidation, pyruvate => acetyl-CoA (module M00307, complete in this genome):
1. Pyruvate + Thiamin diphosphate => 2-(alpha-Hydroxyethyl)thiamine diphosphate. Pyruvate + Thiamin diphosphate <=> 2-(alpha-Hydroxyethyl)thiamine diphosphate + CO2 (R00014, EC 2.2.1.6). Catalysed by acetolactate synthase I/II/III large subunit: ilvB; acetolactate synthase I/III small subunit: ilvH.
2. 2-(alpha-Hydroxyethyl)thiamine diphosphate + Enzyme N6-(lipoyl)lysine => [Dihydrolipoyllysine-residue acetyltransferase] S-acetyldihydrolipoyllysine + Thiamin diphosphate. Reaction R03270.
3. [Dihydrolipoyllysine-residue acetyltransferase] S-acetyldihydrolipoyllysine => Acetyl-CoA + Enzyme N6-(dihydrolipoyl)lysine. Acetyl-CoA + Enzyme N6-(dihydrolipoyl)lysine <=> CoA + [Dihydrolipoyllysine-residue acetyltransferase] S-acetyldihydrolipoyllysine (R02569, EC 2.3.1.12). Catalysed by pyruvate dehydrogenase E2 component (dihydrolipoyllysine-residue acetyltransferase): TepiRe1_0700.
- Alternative to steps 1-3: Pyruvate <=> Acetyl-CoA. Pyruvate + CoA + NAD+ <=> Acetyl-CoA + CO2 + NADH + H+ (R00209, EC 1.2.1.104). Catalysed by dihydrolipoyl dehydrogenase: acoL, LPD; pyruvate dehydrogenase E2 component (dihydrolipoyllysine-residue acetyltransferase): TepiRe1_0700. Alternatively: 2 Reduced ferredoxin + Acetyl-CoA + CO2 + 2 H+ <=> 2 Oxidized ferredoxin + Pyruvate + CoA (R01196, EC 1.2.7.1, 1.2.7.11). Catalysed by pyruvate ferredoxin oxidoreductase alpha subunit: porA (TepiRe1_2369); pyruvate ferredoxin oxidoreductase beta subunit: porB (TepiRe1_2368); pyruvate ferredoxin oxidoreductase delta subunit: TepiRe1_2370; pyruvate ferredoxin oxidoreductase gamma subunit: porC (TepiRe1_2371); 2-oxoglutarate/2-oxoacid ferredoxin oxidoreductase subunit alpha: korA (TepiRe1_1413); 2-oxoglutarate/2-oxoacid ferredoxin oxidoreductase subunit beta: korB (TepiRe1_1414); pyruvate-ferredoxin/flavodoxin oxidoreductase: ydbK (TepiRe1_2143). Alternatively: Pyruvate + CoA + Oxidized flavodoxin <=> Acetyl-CoA + CO2 + Reduced flavodoxin (R10866, EC 1.2.8.1). Catalysed by pyruvate-ferredoxin/flavodoxin oxidoreductase: ydbK.
4. Enzyme N6-(dihydrolipoyl)lysine <=> Enzyme N6-(lipoyl)lysine. Enzyme N6-(dihydrolipoyl)lysine + NAD+ <=> Enzyme N6-(lipoyl)lysine + NADH + H+ (R07618, EC 1.8.1.4). Catalysed by dihydrolipoyl dehydrogenase: acoL, LPD.

C10-C20 isoprenoid biosynthesis, bacteria (module M00364, complete in this genome):
1. Dimethylallyl diphosphate + Isopentenyl diphosphate <=> Geranyl diphosphate. Dimethylallyl diphosphate + Isopentenyl diphosphate <=> Diphosphate + Geranyl diphosphate (R01658, EC 2.5.1.1). Catalysed by geranylgeranyl diphosphate synthase, type II: crtE (TepiRe1_1504).
2. Geranyl diphosphate + Isopentenyl diphosphate <=> trans,trans-Farnesyl diphosphate. Geranyl diphosphate + Isopentenyl diphosphate <=> Diphosphate + trans,trans-Farnesyl diphosphate (R02003, EC 2.5.1.10). Catalysed by geranylgeranyl diphosphate synthase, type II: crtE.
